Sulfur metabolism - Chlamydia psittaci M56
KEGG pathway cpsm00920
Organism: Chlamydia psittaci M56 (Prokaryotes > Bacteria > Chlamydiota > Chlamydia)
Projected from a reference pathway through KEGG orthologs, so not all of it need apply to this organism.
Class: Metabolism > Energy metabolism

Reactions
Sulfite <=> Hydrogen sulfide. Hydrogen sulfide + 3 NADP+ + 3 H2O <=> Sulfite + 3 NADPH + 3 H+ (R00858, EC 1.8.1.2). Catalysed by sulfite reductase (NADPH) flavoprotein alpha-component: B602_0220.
3'-Phosphoadenylyl sulfate => Adenylyl sulfate. 3'-Phosphoadenylyl sulfate + H2O <=> Adenylyl sulfate + Orthophosphate (R00508, EC 3.1.3.7). Catalysed by 3'(2'), 5'-bisphosphate nucleotidase: B602_0904.
